glucose and glucose-1-phosphate degradation in an organism or community that the file does not name
Subsystem of filtered-Reactions.tbl (DriesClose/Validation-PaRMMoSaHN), a genome-scale metabolic model of an organism or community that the file does not name. It holds 8 reactions and 3 genes.

1. ATP:D-glucose 6-phosphotransferase (rxn00216_c0), EC 2.7.1.1, 2.7.1.2
   D-Glucose + ATP -> H+ + ADP + D-glucose-6-phosphate  (cytosol)
   Genes: NOEMGP_13210

2. alpha-D-Glucose 1-phosphate 1,6-phosphomutase (rxn00704_c0), EC 5.4.2.2, 2.7.5.1
   Glucose-1-phosphate <-> D-glucose-6-phosphate  (cytosol)
   Genes: NOEMGP_10765

3. D-Ribose 1,5-phosphomutase (rxn00778_c0), EC 5.4.2.7, 2.7.5.6
   Ribose 1-phosphate <-> ribose-5-phosphate  (cytosol)
   Genes: NOEMGP_05600 or NOEMGP_10765

4. ATP:beta-D-glucose 6-phosphotransferase (rxn01169_c0), EC 2.7.1.1, 2.7.1.2
   ATP + beta-D-Glucose -> H+ + ADP + beta-D-Glucose 6-phosphate  (cytosol)
   Genes: NOEMGP_13210

5. alpha-D-glucose 1,6-phosphomutase (rxn12204_c0), EC 5.4.2.2, 2.7.5.1
   Glucose-1-phosphate <-> beta-D-Glucose 6-phosphate  (cytosol)
   Genes: NOEMGP_10765

6. alpha-D-Hexose 1-phosphate 1,6-phosphomutase (rxn02379_c0), EC 5.4.2.2, 2.7.5.1
   alpha-D-Hexose 1-phosphate <-> alpha-D-Hexose 6-phosphate  (cytosol)
   Genes: NOEMGP_10765

7. D-Ribose 1,5-phosphomutase (rxn15115_c0), EC 5.4.2.7, 2.7.5.6
   Ribose 1-phosphate <-> alpha-D-Ribose 5-phosphate  (cytosol)
   Genes: NOEMGP_05600 or NOEMGP_10765

8. ATP:alpha-D-glucose 6-phosphotransferase (rxn15249_c0), EC 2.7.1.1, 2.7.1.2
   ATP + ALPHA-D-GLUCOSE -> H+ + ADP + 6-O-phosphonato-alpha-D-glucopyranose  (cytosol)
   Genes: NOEMGP_13210

Genes: NOEMGP_13210, NOEMGP_10765, NOEMGP_05600